Lysine degradation - Klebsiella pneumoniae subsp. pneumoniae 1084 (serotype K1)
KEGG pathway kpp00310
Organism: Klebsiella pneumoniae subsp. pneumoniae 1084 (serotype K1) (Prokaryotes > Bacteria > Enterobacteria > Klebsiella)
Genes are placed on KEGG's reference pathway by orthology. The organism may not use every step.
Class: Metabolism > Amino acid metabolism

[Lysine degradation, bacteria, L-lysine => succinate (module M00956, complete in this genome)]
1) L-Lysine => Cadaverine. L-Lysine <=> Cadaverine + CO2 (R00462, EC 4.1.1.18). Catalysed by lysine decarboxylase: A79E_3758, A79E_4091.
2) Cadaverine => 5-Aminopentanal. Cadaverine + 2-Oxoglutarate <=> 5-Aminopentanal + L-Glutamate (R12214, EC 2.6.1.82). Catalysed by putrescine aminotransferase: A79E_0616.
3) 5-Aminopentanal => 5-Aminopentanoate. 5-Aminopentanal + NAD+ + H2O <=> 5-Aminopentanoate + NADH + H+ (R12215, EC 1.2.1.19). Catalysed by aminobutyraldehyde dehydrogenase: A79E_2324.
4) 5-Aminopentanoate <=> 5-Oxopentanoate. 5-Aminopentanoate + 2-Oxoglutarate <=> 5-Oxopentanoate + L-Glutamate (R02274, EC 2.6.1.48). Catalysed by 4-aminobutyrate aminotransferase / (S)-3-amino-2-methylpropionate transaminase / 5-aminovalerate transaminase: A79E_4035.
5) 5-Oxopentanoate <=> Glutarate. 5-Oxopentanoate + NAD+ + H2O <=> Glutarate + NADH + H+ (R02401, EC 1.2.1.20). Catalysed by succinate-semialdehyde dehydrogenase / glutarate-semialdehyde dehydrogenase: A79E_4380, A79E_4034, A79E_3221.
6) Glutarate + 2-Oxoglutarate => (S)-2-Hydroxyglutarate + Succinate. Glutarate + 2-Oxoglutarate + Oxygen <=> (S)-2-Hydroxyglutarate + Succinate + CO2 (R12216, EC 1.14.11.64). Catalysed by glutarate dioxygenase: A79E_4032.
7) (S)-2-Hydroxyglutarate => 2-Oxoglutarate. (S)-2-Hydroxyglutarate + Quinone <=> 2-Oxoglutarate + Hydroquinone (R12217, EC 1.1.5.13). Catalysed by (S)-2-hydroxyglutarate dehydrogenase: A79E_4033.

[Lysine degradation, bacteria, L-lysine => glutarate => succinate/acetyl-CoA (module M00957, partly present)]
1) L-Lysine => 5-Aminopentanamide. Reaction R00449. No gene is listed for this step.
2) 5-Aminopentanamide => 5-Aminopentanoate. Reaction R02273. No gene is listed for this step.
3) 5-Aminopentanoate <=> 5-Oxopentanoate. Reaction R02274 (A79E_4035), as in step 4 of module M00956.
4) 5-Oxopentanoate <=> Glutarate. Reaction R02401 (A79E_4380, A79E_4034, A79E_3221), as in step 5 of module M00956.
5) Glutarate + 2-Oxoglutarate => (S)-2-Hydroxyglutarate + Succinate. Reaction R12216 (A79E_4032), as in step 6 of module M00956.
6) (S)-2-Hydroxyglutarate => 2-Oxoglutarate. Reaction R12217 (A79E_4033), as in step 7 of module M00956.
7) From the product of step 4: Glutarate => Glutaryl-CoA. Reaction R13035. No gene is listed for this step.
8) Glutaryl-CoA => Crotonoyl-CoA. Reaction R02488. No gene is listed for this step.
9) Crotonoyl-CoA => (S)-3-Hydroxybutanoyl-CoA. (S)-3-Hydroxybutanoyl-CoA <=> Crotonoyl-CoA + H2O (R03026, EC 4.2.1.17). Catalysed by enoyl-CoA hydratase: A79E_2765; 3-hydroxyacyl-CoA dehydrogenase / enoyl-CoA hydratase / 3-hydroxybutyryl-CoA epimerase: A79E_1378; 3-hydroxyacyl-CoA dehydrogenase / enoyl-CoA hydratase / 3-hydroxybutyryl-CoA epimerase / enoyl-CoA isomerase: A79E_4847.
10) (S)-3-Hydroxybutanoyl-CoA <=> Acetoacetyl-CoA. (S)-3-Hydroxybutanoyl-CoA + NAD+ <=> Acetoacetyl-CoA + NADH + H+ (R01975, EC 1.1.1.35). Catalysed by 3-hydroxyacyl-CoA dehydrogenase / enoyl-CoA hydratase / 3-hydroxybutyryl-CoA epimerase: A79E_1378; 3-hydroxyacyl-CoA dehydrogenase / enoyl-CoA hydratase / 3-hydroxybutyryl-CoA epimerase / enoyl-CoA isomerase: A79E_4847.
11) Acetoacetyl-CoA => Acetyl-CoA. 2 Acetyl-CoA <=> CoA + Acetoacetyl-CoA (R00238, EC 2.3.1.9). Catalysed by acetyl-CoA C-acetyltransferase: A79E_0838, A79E_2197, A79E_2528.

[Further reactions]
  L-Lysine <=> D-Lysine (R00460, EC 5.1.1.10). Catalysed by amino-acid racemase: A79E_0853.
  Delta1-Piperideine-2-carboxylate => L-Pipecolate. L-Pipecolate + NADP+ <=> Delta1-Piperideine-2-carboxylate + NADPH + H+ (R02203, EC 1.5.1.21). Catalysed by delta1-piperideine-2-carboxylate reductase: A79E_4358.
  2-Oxoadipate => (R)-2-Hydroxyglutarate. 2-Oxoadipate + Oxygen <=> (R)-2-Hydroxyglutarate + CO2 (R13011, EC 1.13.11.93). Catalysed by 2-oxoadipate dioxygenase/decarboxylase: A79E_2301.
  (R)-2-Hydroxyglutarate <=> 2-Oxoglutarate (R13036, EC 1.1.-.-). Catalysed by (R)-2-hydroxyglutarate dehydrogenase: A79E_2082.
  [Dihydrolipoyllysine-residue succinyltransferase] S-glutaryldihydrolipoyllysine => Glutaryl-CoA. Glutaryl-CoA + Enzyme N6-(dihydrolipoyl)lysine <=> CoA + [Dihydrolipoyllysine-residue succinyltransferase] S-glutaryldihydrolipoyllysine (R02571, EC 2.3.1.61). Catalysed by 2-oxoglutarate dehydrogenase E2 component (dihydrolipoamide succinyltransferase): A79E_3502.
  Enzyme N6-(dihydrolipoyl)lysine => Enzyme N6-(lipoyl)lysine. Enzyme N6-(dihydrolipoyl)lysine + NAD+ <=> Enzyme N6-(lipoyl)lysine + NADH + H+ (R07618, EC 1.8.1.4). Catalysed by dihydrolipoyl dehydrogenase: A79E_4021, A79E_4178.

[Modules complete in this genome]
  Lysine degradation, bacteria, L-lysine => succinate (M00956)
